Terpenoid backbone biosynthesis in Lachnospiraceae bacterium 5 1 57FAA
Subsystem of AGORA2 Lachnospiraceae bacterium 5 1 57FAA, a genome-scale metabolic model of Lachnospiraceae bacterium 5 1 57FAA, version 2.01. It holds 14 reactions and 10 genes.
Reactions are grouped by the subsystem they have in other AGORA2 strains.

1. 1-deoxy-D-xylulose 5-phosphate synthase, EC 4.1.3.37
   Glyceraldehyde 3-phosphate + H+ + Pyruvate → CO2 + 1-deoxy-D-xylulose 5-phosphate  (cytoplasm)
   Genes: HMPREF0993_RS05625

2. 1-deoxy-D-xylulose reductoisomerase, reversible, EC 1.1.1.267
   1-deoxy-D-xylulose 5-phosphate + H+ + NADPH ⇌ 2-C-methyl-D-erythritol 4-phosphate + NADP+  (cytoplasm)
   Genes: HMPREF0993_RS10235

3. 2-C-methyl-D-erythritol 4-phosphate cytidylyltransferase, EC 2.7.7.60
   2-C-methyl-D-erythritol 4-phosphate + CTP + H+ → 4-(cytidine 5-diphospho)-2-C-methyl-D-erythritol + Diphosphate  (cytoplasm)
   Genes: HMPREF0993_RS02705

4. 4-(cytidine 5-diphospho)-2-C-methyl-D-erythritol kinase, EC 2.7.1.148
   4-(cytidine 5-diphospho)-2-C-methyl-D-erythritol + ATP → 2-phospho-4-(cytidine 5-diphospho)-2-C-methyl-D-erythritol + ADP + H+  (cytoplasm)
   Genes: HMPREF0993_RS00865

5. 2-C-methyl-D-erythritol 2,4-cyclodiphosphate synthase, EC 4.6.1.12
   2-phospho-4-(cytidine 5-diphospho)-2-C-methyl-D-erythritol → 2-C-methyl-D-erythritol 2,4-cyclodiphosphate + CMP  (cytoplasm)
   Genes: HMPREF0993_RS06525

6. 2C-methyl-D-erythritol 2,4 cyclodiphosphate dehydratase, EC 1.17.7.1
   2-C-methyl-D-erythritol 2,4-cyclodiphosphate + NADH → 1-hydroxy-2-methyl-2-(E)-butenyl 4-diphosphate + H2O + NAD+  (cytoplasm)
   Genes: HMPREF0993_RS02100

7. 1-hydroxy-2-methyl-2-(E)-butenyl 4-diphosphate reductase (dmpp), EC 1.17.1.2
   1-hydroxy-2-methyl-2-(E)-butenyl 4-diphosphate + H+ + NADH → Dimethylallyl diphosphate + H2O + NAD+  (cytoplasm)
   Genes: HMPREF0993_RS12320 or HMPREF0993_RS12315

8. 4-hydroxy-3-methylbut-2-enyl diphosphate reductase (NADP), reversible, EC 1.17.1.2
   1-hydroxy-2-methyl-2-(E)-butenyl 4-diphosphate + H+ + NADPH ⇌ Dimethylallyl diphosphate + H2O + NADP+  (cytoplasm)
   Genes: HMPREF0993_RS12315 or HMPREF0993_RS12320

9. 1-hydroxy-2-methyl-2-(E)-butenyl 4-diphosphate reductase (ipdp), EC 1.17.1.2
   1-hydroxy-2-methyl-2-(E)-butenyl 4-diphosphate + H+ + NADH → H2O + Isopentenyl diphosphate + NAD+  (cytoplasm)
   Genes: HMPREF0993_RS12320 or HMPREF0993_RS12315

10. geranylgeranyltranstransferase, EC 2.5.1.81
   2-trans,6-trans,10-trans-geranylgeranyl diphosphate(3-) + Isopentenyl diphosphate → all-trans-Pentaprenyl diphosphate + Diphosphate  (cytoplasm)
   Genes: HMPREF0993_RS05195 or HMPREF0993_RS05200

11. trans-pentaprenyltranstransferase, EC 2.5.1.90
   Isopentenyl diphosphate + all-trans-Pentaprenyl diphosphate → all-trans-Hexaprenyl diphosphate + Diphosphate  (cytoplasm)
   Genes: HMPREF0993_RS05200 or HMPREF0993_RS05195

12. trans-hexaprenyltranstransferase, EC 2.5.1.30
   all-trans-Hexaprenyl diphosphate + Isopentenyl diphosphate → all-trans-Heptaprenyl diphosphate + Diphosphate  (cytoplasm)
   Genes: (HMPREF0993_RS05195 or HMPREF0993_RS05200) and unknown gene

13. all-trans-Heptaprenyltransferase, EC 2.5.1.90
   all-trans-Heptaprenyl diphosphate + Isopentenyl diphosphate → all-trans-Octaprenyl diphosphate + Diphosphate  (cytoplasm)

14. isopentenyl-diphosphateNAD(P)+ oxidoreductase, EC 1.17.1.2
   1-hydroxy-2-methyl-2-(E)-butenyl 4-diphosphate + H+ + NADPH → H2O + Isopentenyl diphosphate + NADP+  (cytoplasm)
   Genes: HMPREF0993_RS12320 or HMPREF0993_RS12315